One subsystem of Path2Models BMID000000142351, a genome-scale metabolic model of Chlamydia psittaci 02DC15: 4 reactions and 3 genes.
The model assigns no subsystems; reactions are grouped by the KEGG pathway of their KEGG reaction, so a group may be only a fragment of its pathway. Arrows are two-way because the pipeline did not curate directions.

1. octanoyl-[acp]:sulfur sulfurtransferase, EC 2.8.1.8
   2 5'-deoxyadenosine + 2 L-methionine zwitterion + Lipoyl-[acp] <=> 2 S-adenosyl-L-methionine + 2 a sulfur acceptor + octanoyl-[acyl-carrier protein]  (intracellular)
   Genes: CPS0B_0999

2. protein N6-(octanoyl)lysine:sulfur sulfurtransferase, EC 2.8.1.8
   2 5'-deoxyadenosine + 2 L-methionine zwitterion + a [lipoyl-carrier protein] N6-lipoyl-L-lysine <=> 2 S-adenosyl-L-methionine + Protein N6-(octanoyl)lysine + 2 a sulfur acceptor  (intracellular)
   Genes: CPS0B_0999

3. R07771, EC 2.7.7.63
   AMP + a [lipoyl-carrier protein] N6-lipoyl-L-lysine <=> lipoyl-AMP(1-) + apoprotein  (intracellular)
   Genes: CPS0B_0138 or CPS0B_0391

4. ATP:lipoate adenylyltransferase, EC 2.7.7.63
   H(+) + lipoate + ATP <=> diphosphate(3-) + lipoyl-AMP(1-)  (intracellular)
   Genes: CPS0B_0138 or CPS0B_0391

Genes: CPS0B_0999, CPS0B_0138, CPS0B_0391

Subsystem: Lipoic acid metabolism